One subsystem of Escherichia_29 (cgj-tang/MAMBO_MCMC_run), a genome-scale metabolic model of Escherichia coli MS 115-1: 18 reactions and 5 genes.
The model file names no subsystems; reactions are grouped by the subsystem or pathway that their identifiers have in BiGG, VMH, KEGG or MetaCyc, so a group may be only a fragment of its pathway.

1. (S)-3-Hydroxyhexadecanoyl-CoA:NAD+ oxidoreductase, EC 1.1.1.211, 1.1.1.35
   NAD + (S)-3-Hydroxyhexadecanoyl-CoA ⇌ NADH + H+ + 3-Oxopalmitoyl-CoA  (cytosol_0)
   Genes: (((fig|749537.3.peg.3361) or (fig|749537.3.peg.2159)) and unknown gene) or ((fig|749537.3.peg.2159) or (fig|749537.3.peg.3361))

2. myristoyl-CoA:acetylCoA C-myristoyltransferase, EC 2.3.1.155, 2.3.1.16
   Acetyl-CoA + Myristoyl-CoA ⇌ CoA + 3-Oxopalmitoyl-CoA  (cytosol_0)
   Genes: (fig|749537.3.peg.2158) or (fig|749537.3.peg.3362)

3. Hexanoyl-CoA:acetyl-CoA C-acyltransferase, EC 2.3.1.16
   Acetyl-CoA + Hexanoyl-CoA ⇌ CoA + 3-Oxooctanoyl-CoA  (cytosol_0)
   Genes: (fig|749537.3.peg.3362) or (fig|749537.3.peg.2158)

4. (S)-Hydroxyoctanoyl-CoA:NAD+ oxidoreductase, EC 1.1.1.211, 1.1.1.35
   NAD + (S)-Hydroxyoctanoyl-CoA ⇌ NADH + H+ + 3-Oxooctanoyl-CoA  (cytosol_0)
   Genes: (unknown gene and ((fig|749537.3.peg.2159) or (fig|749537.3.peg.3361))) or ((fig|749537.3.peg.2159) or (fig|749537.3.peg.3361))

5. (S)-Hydroxydecanoyl-CoA hydro-lyase, EC 4.2.1.17, 4.2.1.74
   (S)-Hydroxydecanoyl-CoA ⇌ H2O + (2E)-Decenoyl-CoA  (cytosol_0)
   Genes: (fig|749537.3.peg.2159) or (fig|749537.3.peg.3361)

6. (S)-3-Hydroxydodecanoyl-CoA hydro-lyase, EC 4.2.1.17, 4.2.1.74
   (S)-3-Hydroxydodecanoyl-CoA ⇌ H2O + (2E)-Dodecenoyl-CoA  (cytosol_0)
   Genes: (fig|749537.3.peg.3361) or (fig|749537.3.peg.2159)

7. (S)-3-Hydroxytetradecanoyl-CoA:NAD+ oxidoreductase, EC 1.1.1.211, 1.1.1.35
   NAD + (S)-3-Hydroxytetradecanoyl-CoA ⇌ NADH + H+ + 3-Oxotetradecanoyl-CoA  (cytosol_0)
   Genes: (unknown gene and ((fig|749537.3.peg.3361) or (fig|749537.3.peg.2159))) or ((fig|749537.3.peg.3361) or (fig|749537.3.peg.2159))

8. Lauroyl-CoA:acetyl-CoA C-acyltransferase, EC 2.3.1.16
   Acetyl-CoA + Lauroyl-CoA ⇌ CoA + 3-Oxotetradecanoyl-CoA  (cytosol_0)
   Genes: (fig|749537.3.peg.3362) or (fig|749537.3.peg.2158)

9. (S)-3-Hydroxyhexadecanoyl-CoA hydro-lyase, EC 4.2.1.17, 4.2.1.74
   (S)-3-Hydroxyhexadecanoyl-CoA ⇌ H2O + (2E)-Hexadecenoyl-CoA  (cytosol_0)
   Genes: (fig|749537.3.peg.3361) or (fig|749537.3.peg.2159)

10. (S)-Hydroxydecanoyl-CoA:NAD+ oxidoreductase, EC 1.1.1.211, 1.1.1.35
   NAD + (S)-Hydroxydecanoyl-CoA ⇌ NADH + H+ + 3-Oxodecanoyl-CoA  (cytosol_0)
   Genes: (((fig|749537.3.peg.2159) or (fig|749537.3.peg.3361)) and unknown gene) or ((fig|749537.3.peg.2159) or (fig|749537.3.peg.3361))

11. Octanoyl-CoA:acetyl-CoA C-acyltransferase, EC 2.3.1.16
   Acetyl-CoA + Octanoyl-CoA ⇌ CoA + 3-Oxodecanoyl-CoA  (cytosol_0)
   Genes: (fig|749537.3.peg.3362) or (fig|749537.3.peg.2158)

12. (S)-Hydroxyoctanoyl-CoA hydro-lyase, EC 4.2.1.17, 4.2.1.74
   (S)-Hydroxyoctanoyl-CoA ⇌ H2O + (2E)-Octenoyl-CoA  (cytosol_0)
   Genes: (fig|749537.3.peg.3361) or (fig|749537.3.peg.2159)

13. Decanoyl-CoA:acetyl-CoA C-acyltransferase, EC 2.3.1.16
   Acetyl-CoA + Decanoyl-CoA ⇌ CoA + 3-Oxododecanoyl-CoA  (cytosol_0)
   Genes: (fig|749537.3.peg.2158) or (fig|749537.3.peg.3362)

14. (S)-3-Hydroxydodecanoyl-CoA:NAD+ oxidoreductase, EC 1.1.1.211, 1.1.1.35
   NAD + (S)-3-Hydroxydodecanoyl-CoA ⇌ NADH + H+ + 3-Oxododecanoyl-CoA  (cytosol_0)
   Genes: (unknown gene and ((fig|749537.3.peg.3361) or (fig|749537.3.peg.2159))) or ((fig|749537.3.peg.2159) or (fig|749537.3.peg.3361))

15. (3S)-3-Hydroxyacyl-CoA:NAD+ oxidoreductase, EC 1.1.1.-, 1.1.1.211, 1.1.1.35
   NAD + (S)-3-Hydroxyacyl-CoA ⇌ NADH + H+ + 3-Oxoacyl-CoA  (cytosol_0)
   Genes: (fig|749537.3.peg.2159) or (fig|749537.3.peg.3361)

16. (S)-Hydroxyhexanoyl-CoA:NAD+ oxidoreductase, EC 1.1.1.211, 1.1.1.35
   NAD + (S)-Hydroxyhexanoyl-CoA ⇌ NADH + H+ + 3-Oxohexanoyl-CoA  (cytosol_0)
   Genes: (unknown gene and ((fig|749537.3.peg.3361) or (fig|749537.3.peg.2159))) or ((fig|749537.3.peg.3361) or (fig|749537.3.peg.2159))

17. butanoyl CoA acetyl CoA C butanoyltransferase, EC 2.3.1.16, 2.3.1.9
   Acetyl-CoA + Butyryl-CoA ⇌ CoA + 3-Oxohexanoyl-CoA  (cytosol_0)
   Genes: ((fig|749537.3.peg.3362) or (fig|749537.3.peg.2158)) or (fig|749537.3.peg.3761)

18. (S)-3-Hydroxytetradecanoyl-CoA hydro-lyase, EC 4.2.1.17, 4.2.1.74
   (S)-3-Hydroxytetradecanoyl-CoA ⇌ H2O + (2E)-Tetradecenoyl-CoA  (cytosol_0)
   Genes: (fig|749537.3.peg.2159) or (fig|749537.3.peg.3361)

Subsystem: Fatty acid elongation